Path2Models BMID000000141352: Porphyrin and chlorophyll metabolism
Organism: Eggerthella sp. (strain YY7918)
6 reactions and 6 genes.
The model assigns no subsystems; reactions are grouped by the KEGG pathway of their KEGG reaction, so a group may be only a fragment of its pathway. Arrows are two-way because the pipeline did not curate directions.

1. protoheme ferro-lyase (protoporphyrin-forming), EC 4.99.1.1
   2 H(+) + heme b ⇌ Fe(2+) + Protoporphyrin  (intracellular)
   Genes: EGYY_14770

2. Fe(II):oxygen oxidoreductase, EC 1.16.3.1
   4 H(+) + 4 Fe(2+) + dioxygen ⇌ 4 Fe(3+) + 2 H2O  (intracellular)
   Genes: EGYY_02690

3. L-glutamate:tRNA(Glu) ligase (AMP-forming), EC 6.1.1.17, 6.1.1.24
   ATP + L-glutamate + tRNA(Glu) ⇌ diphosphate(3-) + AMP + L-glutamyl-tRNA(Glu)  (intracellular)
   Genes: EGYY_12520 or EGYY_13880

4. L-threonine-O-3-phosphate carboxy-lyase, EC 4.1.1.81
   H(+) + O-phosphonato-L-threonine(2-) ⇌ CO(2) + (R)-1-ammoniopropan-2-yl phosphate(1-)  (intracellular)
   Genes: EGYY_14840

5. coproporphyrinogen-III:S-adenosyl-L-methionine oxidoreductase(decarboxylating), EC 1.3.99.22
   2 CO(2) + 2 5'-deoxyadenosine + protoporphyrinogen(2-) + 2 L-methionine zwitterion ⇌ 2 S-adenosyl-L-methionine + coproporphyrinogen III(4-)  (intracellular)
   Genes: EGYY_14420

6. Coproporphyrinogen:oxygen oxidoreductase(decarboxylating), EC 1.3.3.3
   2 H(+) + dioxygen + coproporphyrinogen III(4-) ⇌ 2 CO(2) + 2 H2O + protoporphyrinogen(2-)  (intracellular)
   Genes: EGYY_14420